A KEGG organism pathway
Organism: Pseudomonas solani PSBB082 (Prokaryotes > Bacteria > other Gammaproteobacteria > Pseudomonas)
Projected from a reference pathway through KEGG orthologs, so not all of it need apply to this organism.
Only part of this genome's gene assignments is listed here.

## Genes
- gspF (ACSC9U_10250): general secretion pathway protein F [K02455]
- xcpS (ACSC9U_16810): general secretion pathway protein F [K02455]
- xcpS (ACSC9U_24785): general secretion pathway protein F [K02455]
- gspG (ACSC9U_07665): general secretion pathway protein G [K02456]
- gspG (ACSC9U_10220): general secretion pathway protein G [K02456]
- gspG (ACSC9U_16805): general secretion pathway protein G [K02456]
- gspG (ACSC9U_24780): general secretion pathway protein G [K02456]
- gspK (ACSC9U_07645): general secretion pathway protein K [K02460]
- gspK (ACSC9U_10225): general secretion pathway protein K [K02460]
- gspK (ACSC9U_16785): general secretion pathway protein K [K02460]
- gspK (ACSC9U_24760): general secretion pathway protein K [K02460]
- secE (ACSC9U_29005): preprotein translocase subunit SecE [K03073]
- secG (ACSC9U_29880): preprotein translocase subunit SecG [K03075]
- secY (ACSC9U_29170): preprotein translocase subunit SecY [K03076]
- yajC (ACSC9U_01280): preprotein translocase subunit YajC [K03210]

The pathway described above: Bacterial secretion system - Pseudomonas solani PSBB082
KEGG pathway psob03070
Class: Environmental Information Processing > Membrane transport

Gram-negative bacteria secrete a wide range of proteins whose functions include biogenesis of organelles, such as pilli and flagella, nutrient acquisition, virulence, and efflux of drugs and other toxins. Six distinct secretion systems have been shown to mediate protein export through the inner and outer membranes of Gram-negative bacteria. These pathways are highly conserved throughout the Gram-negative bacterial species. In Gram-positive bacteria, secreted proteins are commonly translocated across the single membrane by the Sec pathway or the two-arginine (Tat) pathway.
